Pentose phosphate pathway in Ehrlichia chaffeensis str. Liberty
Subsystem of 1249653.3 (emmamglass/PATHGENN), a genome-scale metabolic model of Ehrlichia chaffeensis str. Liberty. It holds 10 reactions and 8 genes.
The model file names no subsystems; reactions are grouped by the subsystem or pathway that their identifiers have in BiGG, VMH, KEGG or MetaCyc, so a group may be only a fragment of its pathway.
The model names genes by KEGG entries, such as syj:D082_18530. These are probably homologs, not this organism's own genes.

1. beta-D-Glucose:NADP+ 1-oxoreductase (rxn01109_c), EC 1.1.1.119, 1.1.1.47
   NADP + beta-D-Glucose ⇌ NADPH + Gluconolactone + H+  (cytosol)
   Genes: syj:D082_18530

2. beta-D-Glucose:NAD+ 1-oxoreductase (rxn01108_c), EC 1.1.1.118, 1.1.1.47
   NAD + beta-D-Glucose ⇌ NADH + H+ + Gluconolactone  (cytosol)
   Genes: syj:D082_18530

3. 2-Deoxy-D-Ribose-5-Phosphate Acetaldehyde-Lyase (D-Glyceraldehyde-3-Phosphate-Forming) (rxn00784_c), EC 4.1.2.4
   deoxyribose-5-phosphate ⇌ Acetaldehyde + Glyceraldehyde3-phosphate  (cytosol)
   Genes: tid:Thein_0176

4. Transketolase (rxn34273_c), EC 2.2.1.1
   D-Xylulose5-phosphate + alpha-D-Ribose 5-phosphate ⇌ Glyceraldehyde3-phosphate + Sedoheptulose7-phosphate  (cytosol)
   Genes: echj:ECHJAX_0658

5. D-Fructose 6-phosphate:D-glyceraldehyde-3-phosphate glycolaldehyde transferase (rxn27536_c), EC 2.2.1.1
   D-Xylulose5-phosphate + D-Erythrose4-phosphate ⇌ 6-O-phosphonato-beta-D-fructofuranose + Glyceraldehyde3-phosphate  (cytosol)
   Genes: echj:ECHJAX_0658

6. Transaldolase (rxn33318_c), EC 2.2.1.2
   Glyceraldehyde3-phosphate + Sedoheptulose7-phosphate ⇌ D-fructose-6-phosphate + D-Erythrose4-phosphate  (cytosol)
   Genes: ech:ECH_0575

7. 5-phosphoribose pyrophosphorylase (rxn38273_c), EC 2.7.6.1
   ATP + ribose-5-phosphate ⇌ PRPP + AMP + H+  (cytosol)
   Genes: ech:ECH_1024

8. 5-phosphoribose isomerase (rxn38284_c), EC 5.3.1.6
   ribose-5-phosphate ⇌ D-Ribulose5-phosphate  (cytosol)
   Genes: ech:ECH_0638

9. Erythrose-4-Phosphate Epimerase (rxn28146_c), EC 5.1.3.1
   D-Ribulose5-phosphate ⇌ D-Xylulose5-phosphate  (cytosol)
   Genes: ech:ECH_0082

10. Phosphoglucomutase (rxn34262_c), EC 5.4.2.2, 5.4.2.7
   Ribose 1-phosphate ⇌ alpha-D-Ribose 5-phosphate  (cytosol)
   Genes: scou:SCORR_v1c07590

Genes: syj:D082_18530, echj:ECHJAX_0658, ech:ECH_0082, ech:ECH_0575, tid:Thein_0176, ech:ECH_1024, ech:ECH_0638, scou:SCORR_v1c07590